A KEGG organism pathway
Organism: Mycobacterium malmoense (Prokaryotes > Bacteria > Actinomycetota > Mycobacterium) (part 3 of 3)
Projected from a reference pathway through KEGG orthologs, so not all of it need apply to this organism.

[Further reactions]
* sn-Glycerol 3-phosphate <=> 1-Acyl-sn-glycerol 3-phosphate. sn-Glycerol 3-phosphate + Acyl-CoA <=> 1-Acyl-sn-glycerol 3-phosphate + CoA (R00851, EC 2.3.1.15). Catalysed by glycerol-3-phosphate O-acyltransferase: K3U93_10885, K3U93_16380.
* D-Ribulose 5-phosphate <=> D-Xylulose 5-phosphate (R01529, EC 5.1.3.1). Catalysed by ribulose-phosphate 3-epimerase: rpe (K3U93_10045).
* 2-Polyprenyl-6-methoxy-1,4-benzoquinone <=> 2-Polyprenyl-3-methyl-6-methoxy-1,4-benzoquinone. 2-Polyprenyl-6-methoxy-1,4-benzoquinone + S-Adenosyl-L-methionine <=> 2-Polyprenyl-3-methyl-6-methoxy-1,4-benzoquinone + S-Adenosyl-L-homocysteine (R08774). Catalysed by demethylmenaquinone methyltransferase / 2-methoxy-6-polyprenyl-1,4-benzoquinol methylase: K3U93_20585.
* D-Fructose 6-phosphate <=> D-Fructose 1,6-bisphosphate. ATP + D-Fructose 6-phosphate <=> ADP + D-Fructose 1,6-bisphosphate (R00756, EC 2.7.1.11). Catalysed by 6-phosphofructokinase 2: K3U93_06505; ATP-dependent phosphofructokinase / diphosphate-dependent phosphofructokinase: K3U93_07515.
* D-Fructose 1,6-bisphosphate <=> Glycerone phosphate + D-Glyceraldehyde 3-phosphate (R01068, EC 4.1.2.13). Catalysed by fructose-bisphosphate aldolase, class I: K3U93_00595; fructose-bisphosphate aldolase, class II: fbaA (K3U93_02830).
* D-Glyceraldehyde 3-phosphate <=> Glycerone phosphate (R01015, EC 5.3.1.1). Catalysed by triosephosphate isomerase (TIM): tpiA (K3U93_10215).
* D-Glyceraldehyde 3-phosphate <=> 3-Phospho-D-glyceroyl phosphate. D-Glyceraldehyde 3-phosphate + Orthophosphate + NAD+ <=> 3-Phospho-D-glyceroyl phosphate + NADH + H+ (R01061, EC 1.2.1.12). Catalysed by glyceraldehyde 3-phosphate dehydrogenase (phosphorylating): gap (K3U93_06380), gap (K3U93_10205).
* D-Glyceraldehyde 3-phosphate + D-Fructose 6-phosphate <=> D-Erythrose 4-phosphate + D-Xylulose 5-phosphate. D-Fructose 6-phosphate + D-Glyceraldehyde 3-phosphate <=> D-Erythrose 4-phosphate + D-Xylulose 5-phosphate (R01067, EC 2.2.1.1). Catalysed by transketolase: tkt (K3U93_10260).
* D-Glyceraldehyde 3-phosphate + Sedoheptulose 7-phosphate <=> D-Xylulose 5-phosphate + D-Ribose 5-phosphate. Sedoheptulose 7-phosphate + D-Glyceraldehyde 3-phosphate <=> D-Ribose 5-phosphate + D-Xylulose 5-phosphate (R01641, EC 2.2.1.1). Catalysed by transketolase: tkt.
* D-Ribose 5-phosphate <=> 5-Phospho-alpha-D-ribose 1-diphosphate. ATP + D-Ribose 5-phosphate <=> AMP + 5-Phospho-alpha-D-ribose 1-diphosphate (R01049, EC 2.7.6.1). Catalysed by ribose-phosphate pyrophosphokinase: K3U93_19390, prs (K3U93_20020).
* D-Ribose 5-phosphate <=> D-Ribulose 5-phosphate (R01056, EC 5.3.1.6). Catalysed by ribose 5-phosphate isomerase B: K3U93_16295.
* D-Glyceraldehyde 3-phosphate + Sedoheptulose 7-phosphate <=> D-Erythrose 4-phosphate + D-Fructose 6-phosphate. Sedoheptulose 7-phosphate + D-Glyceraldehyde 3-phosphate <=> D-Erythrose 4-phosphate + D-Fructose 6-phosphate (R08575, EC 2.2.1.2). Catalysed by transaldolase: tal (K3U93_10255).
* D-Fructose 6-phosphate <=> D-Fructose 1,6-bisphosphate. D-Fructose 1,6-bisphosphate + H2O <=> D-Fructose 6-phosphate + Orthophosphate (R00762, EC 3.1.3.11). Catalysed by fructose-1,6-bisphosphatase II: glpX (K3U93_19035).
* D-Fructose 6-phosphate <=> D-Fructose 1,6-bisphosphate. Diphosphate + D-Fructose 6-phosphate <=> Orthophosphate + D-Fructose 1,6-bisphosphate (R00764, EC 2.7.1.90). Catalysed by ATP-dependent phosphofructokinase / diphosphate-dependent phosphofructokinase: K3U93_07515.
* 2-Oxoadipate <=> Glutaryl-CoA. 2-Oxoadipate + CoA + NAD+ <=> Glutaryl-CoA + CO2 + NADH + H+ (R01933, EC 1.2.1.-). Catalysed by dihydrolipoyl dehydrogenase: lpdA.
* Glutaryl-CoA <=> Crotonoyl-CoA. Glutaryl-CoA + Electron-transferring flavoprotein <=> Crotonoyl-CoA + Reduced electron-transferring flavoprotein + CO2 (R02488, EC 1.3.8.6). Catalysed by glutaryl-CoA dehydrogenase: K3U93_02940.
* Cephalosporin C <=> (7R)-7-(5-Carboxy-5-oxopentanoyl)aminocephalosporinate. Cephalosporin C + H2O + Oxygen <=> (7R)-7-(5-Carboxy-5-oxopentanoyl)aminocephalosporinate + Ammonia + Hydrogen peroxide (R07400, EC 1.4.3.3). Catalysed by D-amino-acid oxidase: K3U93_11445, K3U93_12940.
* Indole <=> L-Tryptophan. L-Serine + Indole <=> L-Tryptophan + H2O (R00674, EC 4.2.1.20). Catalysed by tryptophan synthase alpha chain: trpA; tryptophan synthase beta chain: trpB.
* L-Arginine <=> L-Citrulline. L-Arginine + H2O <=> L-Citrulline + Ammonia (R00552, EC 3.5.3.6). Catalysed by arginine deiminase: arcA (K3U93_19660).
* L-Arginine <=> Agmatine. L-Arginine <=> Agmatine + CO2 (R00566, EC 4.1.1.19). Catalysed by arginine decarboxylase: K3U93_15670.
* Agmatine <=> Putrescine. Agmatine + H2O <=> Putrescine + Urea (R01157, EC 3.5.3.11). Catalysed by agmatinase: K3U93_12550.
* Propanoyl-CoA <=> (S)-Methylmalonyl-CoA. ATP + Propanoyl-CoA + HCO3- <=> ADP + Orthophosphate + (S)-Methylmalonyl-CoA (R01859, EC 6.4.1.3). Catalysed by acetyl-CoA/propionyl-CoA/long-chain acyl-CoA carboxylase, biotin carboxylase, biotin carboxyl carrier protein: K3U93_05465; acetyl-CoA/propionyl-CoA carboxylase carboxyl transferase subunit: K3U93_14885; propionyl-CoA/long-chain acyl-CoA carboxylase carboxyl transferase subunit: K3U93_05490; acyl-CoA carboxylase epsilon subunit: K3U93_05485.
* Prephenate <=> 3-(4-Hydroxyphenyl)pyruvate. Prephenate + NAD+ <=> 3-(4-Hydroxyphenyl)pyruvate + CO2 + NADH + H+ (R01728, EC 1.3.1.12). Catalysed by prephenate dehydrogenase: K3U93_23770.
* Isocitrate <=> Oxalosuccinate. Isocitrate + NADP+ <=> Oxalosuccinate + NADPH + H+ (R01899, EC 1.1.1.42). Catalysed by isocitrate dehydrogenase: K3U93_05100.
* Oxalosuccinate <=> 2-Oxoglutarate. Oxalosuccinate <=> 2-Oxoglutarate + CO2 (R00268, EC 1.1.1.42). Catalysed by isocitrate dehydrogenase: K3U93_05100.
* (S)-Malate <=> Oxaloacetate. (S)-Malate + Quinone <=> Oxaloacetate + Hydroquinone (R00361, EC 1.1.5.4). Catalysed by malate dehydrogenase (quinone): mqo (K3U93_08380).
* (S)-Malate <=> Fumarate. (S)-Malate <=> Fumarate + H2O (R01082, EC 4.2.1.2). Catalysed by fumarate hydratase, class II: K3U93_19040.
* D-Glucose 1-phosphate <=> alpha-D-Glucose 6-phosphate (R00959, EC 5.4.2.2). Catalysed by phosphoglucomutase: pgm (K3U93_07135).
* alpha-D-Glucose 6-phosphate <=> beta-D-Glucose 6-phosphate (R02739, EC 5.3.1.9). Catalysed by glucose-6-phosphate isomerase: pgi (K3U93_19905).
* beta-D-Glucose 6-phosphate <=> D-Glucono-1,5-lactone 6-phosphate. beta-D-Glucose 6-phosphate + NADP+ <=> D-Glucono-1,5-lactone 6-phosphate + NADPH + H+ (R02736, EC 1.1.1.363, 1.1.1.49). Catalysed by glucose-6-phosphate 1-dehydrogenase: zwf (K3U93_10250).
* D-Glucono-1,5-lactone 6-phosphate <=> 6-Phospho-D-gluconate. D-Glucono-1,5-lactone 6-phosphate + H2O <=> 6-Phospho-D-gluconate (R02035, EC 3.1.1.31). Catalysed by 6-phosphogluconolactonase: pgl (K3U93_10240).
* 6-Phospho-D-gluconate <=> D-Ribulose 5-phosphate. 6-Phospho-D-gluconate + NADP+ <=> D-Ribulose 5-phosphate + CO2 + NADPH + H+ (R01528, EC 1.1.1.44). Catalysed by 6-phosphogluconate dehydrogenase: gndA (K3U93_12530), gnd (K3U93_18900).
* 6-Phospho-D-gluconate <=> D-Ribulose 5-phosphate. 6-Phospho-D-gluconate + NAD+ <=> D-Ribulose 5-phosphate + CO2 + NADH + H+ (R10221, EC 1.1.1.343). Catalysed by 6-phosphogluconate dehydrogenase: gndA, gnd.
* beta-D-Glucose 6-phosphate <=> D-Glucono-1,5-lactone 6-phosphate. beta-D-Glucose 6-phosphate + NAD+ <=> D-Glucono-1,5-lactone 6-phosphate + NADH + H+ (R10907, EC 1.1.1.363). Catalysed by glucose-6-phosphate 1-dehydrogenase: zwf.
* alpha-D-Glucose 6-phosphate <=> beta-D-Fructose 6-phosphate (R02740, EC 5.3.1.9). Catalysed by glucose-6-phosphate isomerase: pgi.
* alpha-D-Glucose 6-phosphate <=> D-Fructose 6-phosphate (R13199, EC 5.3.1.9). Catalysed by glucose-6-phosphate isomerase: pgi.
* D-Glucose 1-phosphate <=> D-Glucose 6-phosphate (R08639, EC 5.4.2.2). Catalysed by phosphoglucomutase: pgm.
* D-Glucose 6-phosphate <=> D-Glucose. ATP + D-Glucose <=> ADP + D-Glucose 6-phosphate (R00299, EC 2.7.1.2). Catalysed by glucokinase: K3U93_04115.
* D-Gluconic acid <=> 6-Phospho-D-gluconate. ATP + D-Gluconic acid <=> ADP + 6-Phospho-D-gluconate (R01737, EC 2.7.1.12). Catalysed by gluconokinase: K3U93_13680.
* D-Glucose 6-phosphate <=> D-Fructose 6-phosphate (R00771, EC 5.3.1.9). Catalysed by glucose-6-phosphate isomerase: pgi.
* D-Glucose 6-phosphate <=> 1D-myo-Inositol 3-phosphate (R07324, EC 5.5.1.4). Catalysed by myo-inositol-1-phosphate synthase: K3U93_00255.
* 1D-myo-Inositol 3-phosphate <=> myo-Inositol. 1D-myo-Inositol 3-phosphate + H2O <=> myo-Inositol + Orthophosphate (R01187, EC 3.1.3.25). Catalysed by myo-inositol-1(or 4)-monophosphatase: K3U93_08950, K3U93_11040.
* Starch <=> D-Glucose 1-phosphate. Starch + Orthophosphate <=> Amylose + D-Glucose 1-phosphate (R02111, EC 2.4.1.1). Catalysed by glycogen phosphorylase: K3U93_07215, glgP (K3U93_17400); 4-alpha-glucanotransferase: malQ (K3U93_12205).
* Starch <=> Maltose + Dextrin. Starch <=> Dextrin + Maltose (R02112, EC 3.2.1.1, 3.2.1.133). Catalysed by cyclomaltodextrinase / maltogenic alpha-amylase / neopullulanase: K3U93_12740; maltose alpha-D-glucosyltransferase / alpha-amylase: treS (K3U93_01250).
* Maltodextrin <=> Maltose. Maltodextrin + H2O <=> Maltose (R11262, EC 3.2.1.1, 3.2.1.133). Catalysed by cyclomaltodextrinase / maltogenic alpha-amylase / neopullulanase: K3U93_12740; maltose alpha-D-glucosyltransferase / alpha-amylase: treS.
* alpha,alpha-Trehalose <=> D-Glucose. alpha,alpha-Trehalose + H2O <=> 2 D-Glucose (R00010, EC 3.2.1.28). Catalysed by alpha,alpha-trehalase: otsB (K3U93_06545); alpha,alpha-trehalase: K3U93_15880.
* L-Homoserine <=> O-Succinyl-L-homoserine. Succinyl-CoA + L-Homoserine <=> CoA + O-Succinyl-L-homoserine (R01777, EC 2.3.1.46). Catalysed by homoserine O-acetyltransferase/O-succinyltransferase: K3U93_05090.
* O-Succinyl-L-homoserine <=> Succinate + L-Cystathionine. O-Succinyl-L-homoserine + L-Cysteine <=> L-Cystathionine + Succinate (R03260, EC 2.5.1.48). Catalysed by cystathionine gamma-synthase: K3U93_19125.
* Succinate <=> Succinyl-CoA. ATP + Succinate + CoA <=> ADP + Orthophosphate + Succinyl-CoA (R00405, EC 6.2.1.5). Catalysed by succinyl-CoA synthetase alpha subunit: sucD (K3U93_19875); succinyl-CoA synthetase beta subunit: sucC (K3U93_19880).
* Succinate <=> Fumarate. Quinone + Succinate <=> Hydroquinone + Fumarate (R02164, EC 1.3.5.1). Catalysed by succinate dehydrogenase flavoprotein subunit: K3U93_02255, sdhA (K3U93_05175); succinate dehydrogenase iron-sulfur subunit: K3U93_02250, K3U93_05170; succinate dehydrogenase cytochrome b subunit: sdhC (K3U93_05185); succinate dehydrogenase membrane anchor subunit: K3U93_05180.
* L-Threonine <=> 2-Oxobutanoate. L-Threonine <=> 2-Oxobutanoate + Ammonia (R00996, EC 4.3.1.19). Catalysed by threonine dehydratase: ilvA.
* beta-Citronellol <=> (R)-(+)-Citronellal. beta-Citronellol + NAD+ <=> (R)-(+)-Citronellal + NADH + H+ (R10125, EC 1.1.1.-). Catalysed by citronellol/citronellal dehydrogenase: K3U93_06005.
* Fe-coproporphyrin III <=> Coproporphyrin III. Fe-coproporphyrin III + 2 H+ <=> Coproporphyrin III + Fe2+ (R11329, EC 4.99.1.9). Catalysed by protoporphyrin/coproporphyrin ferrochelatase: K3U93_10440.
* Aminofructose 6-phosphate <=> Iminoerythrose 4-phosphate. Aminofructose 6-phosphate + D-Ribose 5-phosphate <=> Iminoerythrose 4-phosphate + Sedoheptulose 7-phosphate (R06590, EC 2.2.1.1). Catalysed by transketolase: tkt.
* IMP <=> 1-(5'-Phosphoribosyl)-5-formamido-4-imidazolecarboxamide. IMP + H2O <=> 1-(5'-Phosphoribosyl)-5-formamido-4-imidazolecarboxamide (R01127, EC 3.5.4.10). Catalysed by phosphoribosylaminoimidazolecarboxamide formyltransferase / IMP cyclohydrolase: purH (K3U93_19850).
* IMP <=> Xanthosine 5'-phosphate. IMP + NAD+ + H2O <=> Xanthosine 5'-phosphate + NADH + H+ (R01130, EC 1.1.1.205). Catalysed by IMP dehydrogenase: guaB (K3U93_04870), K3U93_04875.
* Xanthosine 5'-phosphate <=> Xanthine. Xanthosine 5'-phosphate + Diphosphate <=> Xanthine + 5-Phospho-alpha-D-ribose 1-diphosphate (R02142, EC 2.4.2.8). Catalysed by hypoxanthine phosphoribosyltransferase: hpt (K3U93_22980).
* Xanthosine <=> Xanthine. Xanthosine + H2O <=> Xanthine + D-Ribose (R02143, EC 3.2.2.1). Catalysed by purine nucleosidase: K3U93_04945.
* Xanthosine <=> Xanthine. Xanthosine + Orthophosphate <=> Xanthine + alpha-D-Ribose 1-phosphate (R02297, EC 2.4.2.1). Catalysed by purine-nucleoside phosphorylase: K3U93_05270.
* L-Asparagine <=> L-Aspartate. L-Asparagine + H2O <=> L-Aspartate + Ammonia (R00485, EC 3.5.1.1). Catalysed by L-asparaginase: K3U93_10795.
* Sulfate <=> Adenylyl sulfate. ATP + Sulfate <=> Diphosphate + Adenylyl sulfate (R00529, EC 2.7.7.4). Catalysed by bifunctional enzyme CysN/CysC: cysC (K3U93_17735), cysC (K3U93_18305); sulfate adenylyltransferase subunit 2: cysD (K3U93_17740), cysD (K3U93_18300); sulfate adenylyltransferase: sat (K3U93_18370).
* L-Asparagine <=> L-Aspartate. ATP + L-Aspartate + L-Glutamine + H2O <=> AMP + Diphosphate + L-Asparagine + L-Glutamate (R00578, EC 6.3.5.4). Catalysed by asparagine synthase (glutamine-hydrolysing): K3U93_11700, asnB (K3U93_14590), asnB (K3U93_19540).
* Ethanol <=> Acetaldehyde. Ethanol + NADP+ <=> Acetaldehyde + NADPH + H+ (R00746, EC 1.1.1.2). Catalysed by alcohol dehydrogenase (NADP+): K3U93_07350.
* Ethanol <=> Acetaldehyde. Ethanol + NAD+ <=> Acetaldehyde + NADH + H+ (R00754, EC 1.1.1.1). Catalysed by S-(hydroxymethyl)glutathione dehydrogenase / alcohol dehydrogenase: K3U93_22055; alcohol dehydrogenase, propanol-preferring: K3U93_06430, K3U93_12655.
* 5-Phosphoribosylamine <=> 5-Phospho-alpha-D-ribose 1-diphosphate. 5-Phosphoribosylamine + Diphosphate + L-Glutamate <=> L-Glutamine + 5-Phospho-alpha-D-ribose 1-diphosphate + H2O (R01072, EC 2.4.2.14). Catalysed by amidophosphoribosyltransferase: purF (K3U93_21750).
* L-Leucine <=> 4-Methyl-2-oxopentanoate. L-Leucine + 2-Oxoglutarate <=> 4-Methyl-2-oxopentanoate + L-Glutamate (R01090, EC 2.6.1.42). Catalysed by branched-chain amino acid aminotransferase: K3U93_14635.
* Butanoyl-CoA <=> Crotonoyl-CoA. Butanoyl-CoA + FAD <=> FADH2 + Crotonoyl-CoA (R01175, EC 1.3.3.6, 1.3.8.7). Catalysed by acyl-CoA oxidase: K3U93_15430; acyl-CoA dehydrogenase: K3U93_00515, K3U93_01285, K3U93_01475, K3U93_02045, K3U93_03485, K3U93_06900, K3U93_06930, K3U93_16485, K3U93_19785, K3U93_23850.
* alpha-D-Glucose <=> beta-D-Glucose (R01602, EC 5.1.3.3). Catalysed by aldose 1-epimerase: K3U93_02770.
* beta-D-Glucose <=> beta-D-Glucose 6-phosphate. ATP + beta-D-Glucose <=> ADP + beta-D-Glucose 6-phosphate (R01600, EC 2.7.1.2). Catalysed by glucokinase: K3U93_04115.
* beta-D-Glucose <=> beta-D-Glucose 6-phosphate. Polyphosphate + beta-D-Glucose <=> Polyphosphate + beta-D-Glucose 6-phosphate (R02187, EC 2.7.1.63). Catalysed by polyphosphate glucokinase: K3U93_08945.
* Apo-[acyl-carrier protein] <=> Acyl-carrier protein. CoA + Apo-[acyl-carrier protein] <=> Adenosine 3',5'-bisphosphate + Acyl-carrier protein (R01625, EC 2.7.8.7). Catalysed by holo-[acyl-carrier protein] synthase: K3U93_16790.
* alpha-D-Glucose <=> alpha-D-Glucose 6-phosphate. ATP + alpha-D-Glucose <=> ADP + alpha-D-Glucose 6-phosphate (R01786, EC 2.7.1.2). Catalysed by glucokinase: K3U93_04115.
* (S)-3-Hydroxybutanoyl-CoA <=> Acetoacetyl-CoA. (S)-3-Hydroxybutanoyl-CoA + NAD+ <=> Acetoacetyl-CoA + NADH + H+ (R01975, EC 1.1.1.35). Catalysed by 3-hydroxyacyl-CoA dehydrogenase / enoyl-CoA hydratase / 3-hydroxybutyryl-CoA epimerase: K3U93_03830.
* alpha-D-Glucose <=> alpha-D-Glucose 6-phosphate. Polyphosphate + alpha-D-Glucose <=> Polyphosphate + alpha-D-Glucose 6-phosphate (R02189, EC 2.7.1.63). Catalysed by polyphosphate glucokinase: K3U93_08945.
* N-Acetylornithine <=> N-Acetyl-L-glutamate 5-semialdehyde. N-Acetylornithine + 2-Oxoglutarate <=> N-Acetyl-L-glutamate 5-semialdehyde + L-Glutamate (R02283, EC 2.6.1.11). Catalysed by acetylornithine/N-succinyldiaminopimelate aminotransferase: K3U93_11380.
* Prunasin <=> Mandelonitrile. Prunasin + H2O <=> Mandelonitrile + D-Glucose (R02558, EC 3.2.1.21). Catalysed by beta-glucosidase: K3U93_01785.
* Long-chain alcohol <=> Wax ester. Long-chain acyl-CoA + Long-chain alcohol <=> CoA + Wax ester (R13459, EC 2.3.1.75). Catalysed by wax synthase / diacylglycerol O-acyltransferase: K3U93_01970, K3U93_05000, K3U93_05915, K3U93_06570, K3U93_09400, K3U93_10165, K3U93_12120, K3U93_14725, K3U93_16390, K3U93_23620.
* Prunasin <=> Amygdalin. Prunasin + D-Glucose <=> Amygdalin + H2O (R02985, EC 3.2.1.21). Catalysed by beta-glucosidase: K3U93_01785.
* (S)-3-Hydroxybutanoyl-CoA <=> Crotonoyl-CoA. (S)-3-Hydroxybutanoyl-CoA <=> Crotonoyl-CoA + H2O (R03026, EC 4.2.1.17). Catalysed by enoyl-CoA hydratase: K3U93_07380, K3U93_10370, K3U93_16450, K3U93_16585, K3U93_19170; 3-hydroxyacyl-CoA dehydrogenase / enoyl-CoA hydratase / 3-hydroxybutyryl-CoA epimerase: K3U93_03830.
* (S)-2-Methylbutanoyl-CoA <=> 2-Methylbut-2-enoyl-CoA. (S)-2-Methylbutanoyl-CoA + Acceptor <=> 2-Methylbut-2-enoyl-CoA + Reduced acceptor (R03172, EC 1.3.8.5, 1.3.8.7). Catalysed by acyl-CoA dehydrogenase: K3U93_00515, K3U93_01285, K3U93_01475, K3U93_02045, K3U93_03485, K3U93_06900, K3U93_06930, K3U93_16485, K3U93_19785, K3U93_23850; short-chain 2-methylacyl-CoA dehydrogenase: K3U93_16635.
* Links (S)-2-Methylbutanoyl-CoA and CoA. (S)-2-Methylbutanoyl-CoA + Enzyme N6-(dihydrolipoyl)lysine <=> CoA + [Dihydrolipoyllysine-residue (2-methylpropanoyl)transferase] S-(2-methylbutanoyl)dihydrolipoyllysine (R03174, EC 2.3.1.168). Catalysed by 2-oxoisovalerate dehydrogenase E2 component (dihydrolipoyl transacylase): K3U93_16610.
* (S,S)-Butane-2,3-diol <=> (S)-Acetoin. (S,S)-Butane-2,3-diol + NAD+ <=> (S)-Acetoin + NADH + H+ (R03707, EC 1.1.1.76). Catalysed by meso-butanediol dehydrogenase / (S,S)-butanediol dehydrogenase / diacetyl reductase: K3U93_07190.
* 5-Phosphoribosylamine <=> 5'-Phosphoribosylglycinamide. ATP + 5-Phosphoribosylamine + Glycine <=> ADP + Orthophosphate + 5'-Phosphoribosylglycinamide (R04144, EC 6.3.4.13). Catalysed by phosphoribosylamine---glycine ligase: purD (K3U93_22000).
* 5'-Phosphoribosylglycinamide <=> 5'-Phosphoribosyl-N-formylglycinamide. 10-Formyltetrahydrofolate + 5'-Phosphoribosylglycinamide <=> Tetrahydrofolate + 5'-Phosphoribosyl-N-formylglycinamide (R04325, EC 2.1.2.2). Catalysed by phosphoribosylglycinamide formyltransferase 1: purN (K3U93_19855).
* 5'-Phosphoribosyl-N-formylglycinamide <=> 2-(Formamido)-N1-(5'-phosphoribosyl)acetamidine. ATP + 5'-Phosphoribosyl-N-formylglycinamide + L-Glutamine + H2O <=> ADP + Orthophosphate + 2-(Formamido)-N1-(5'-phosphoribosyl)acetamidine + L-Glutamate (R04463, EC 6.3.5.3). Catalysed by phosphoribosylformylglycinamidine synthase subunit PurS: purS (K3U93_21875); phosphoribosylformylglycinamidine synthase subunit PurQ / glutaminase: purQ; phosphoribosylformylglycinamidine synthase subunit PurL: purL (K3U93_21780).
* 2-(Formamido)-N1-(5'-phosphoribosyl)acetamidine <=> Aminoimidazole ribotide. ATP + 2-(Formamido)-N1-(5'-phosphoribosyl)acetamidine <=> ADP + Orthophosphate + Aminoimidazole ribotide (R04208, EC 6.3.3.1). Catalysed by phosphoribosylformylglycinamidine cyclo-ligase: purM (K3U93_21745).
* Aminoimidazole ribotide <=> 5-Carboxyamino-1-(5-phospho-D-ribosyl)imidazole. ATP + Aminoimidazole ribotide + HCO3- <=> ADP + Orthophosphate + 5-Carboxyamino-1-(5-phospho-D-ribosyl)imidazole (R07404, EC 6.3.4.18). Catalysed by 5-(carboxyamino)imidazole ribonucleotide synthase: K3U93_05510.
* 5-Carboxyamino-1-(5-phospho-D-ribosyl)imidazole <=> 1-(5-Phospho-D-ribosyl)-5-amino-4-imidazolecarboxylate (R07405, EC 5.4.99.18). Catalysed by 5-(carboxyamino)imidazole ribonucleotide mutase: purE (K3U93_05515).
* 1-(5-Phospho-D-ribosyl)-5-amino-4-imidazolecarboxylate <=> 1-(5'-Phosphoribosyl)-5-amino-4-(N-succinocarboxamide)-imidazole. ATP + 1-(5-Phospho-D-ribosyl)-5-amino-4-imidazolecarboxylate + L-Aspartate <=> ADP + Orthophosphate + 1-(5'-Phosphoribosyl)-5-amino-4-(N-succinocarboxamide)-imidazole (R04591, EC 6.3.2.6). Catalysed by phosphoribosylaminoimidazole-succinocarboxamide synthase: K3U93_21920.
* 1-(5'-Phosphoribosyl)-5-amino-4-(N-succinocarboxamide)-imidazole <=> 1-(5'-Phosphoribosyl)-5-amino-4-imidazolecarboxamide. 1-(5'-Phosphoribosyl)-5-amino-4-(N-succinocarboxamide)-imidazole <=> Fumarate + 1-(5'-Phosphoribosyl)-5-amino-4-imidazolecarboxamide (R04559, EC 4.3.2.2). Catalysed by adenylosuccinate lyase: purB (K3U93_21955).
* 1-(5'-Phosphoribosyl)-5-amino-4-imidazolecarboxamide <=> 1-(5'-Phosphoribosyl)-5-formamido-4-imidazolecarboxamide. 10-Formyltetrahydrofolate + 1-(5'-Phosphoribosyl)-5-amino-4-imidazolecarboxamide <=> Tetrahydrofolate + 1-(5'-Phosphoribosyl)-5-formamido-4-imidazolecarboxamide (R04560, EC 2.1.2.3). Catalysed by phosphoribosylaminoimidazolecarboxamide formyltransferase / IMP cyclohydrolase: purH.
* 5'-Phosphoribosylglycinamide <=> 5'-Phosphoribosyl-N-formylglycinamide. Formate + ATP + 5'-Phosphoribosylglycinamide <=> ADP + Orthophosphate + 5'-Phosphoribosyl-N-formylglycinamide (R06974, EC 6.3.1.21). Catalysed by phosphoribosylglycinamide formyltransferase 2: purT (K3U93_02875).
* (2S,3S)-3-Hydroxy-2-methylbutanoyl-CoA <=> 2-Methylacetoacetyl-CoA. (2S,3S)-3-Hydroxy-2-methylbutanoyl-CoA + NAD+ <=> 2-Methylacetoacetyl-CoA + NADH + H+ (R04203, EC 1.1.1.35). Catalysed by 3-hydroxyacyl-CoA dehydrogenase / enoyl-CoA hydratase / 3-hydroxybutyryl-CoA epimerase: K3U93_03830.
* (2S,3S)-3-Hydroxy-2-methylbutanoyl-CoA <=> 2-Methylbut-2-enoyl-CoA. (2S,3S)-3-Hydroxy-2-methylbutanoyl-CoA <=> 2-Methylbut-2-enoyl-CoA + H2O (R04204, EC 4.2.1.17). Catalysed by enoyl-CoA hydratase: K3U93_07380, K3U93_10370, K3U93_16450, K3U93_16585, K3U93_19170; 3-hydroxyacyl-CoA dehydrogenase / enoyl-CoA hydratase / 3-hydroxybutyryl-CoA epimerase: K3U93_03830.
* 2-Octaprenyl-6-methoxy-1,4-benzoquinone <=> 2-Octaprenyl-3-methyl-6-methoxy-1,4-benzoquinone. 2-Octaprenyl-6-methoxy-1,4-benzoquinone + S-Adenosyl-L-methionine <=> 2-Octaprenyl-3-methyl-6-methoxy-1,4-benzoquinone + S-Adenosyl-L-homocysteine (R04990). Catalysed by demethylmenaquinone methyltransferase / 2-methoxy-6-polyprenyl-1,4-benzoquinol methylase: K3U93_20585.
* 1,7-Dimethylxanthine <=> 5-Acetylamino-6-formylamino-3-methyluracil (R07940, EC 2.3.1.5). Catalysed by arylamine N-acetyltransferase: K3U93_22670.
* dTDP-6-deoxy-beta-L-talose <=> dTDP-L-rhamnose (R10279, EC 5.1.3.25). Catalysed by dTDP-L-rhamnose 4-epimerase: K3U93_20705.
* meso-2,3-Butanediol <=> (R)-Acetoin. meso-2,3-Butanediol + NAD+ <=> (R)-Acetoin + NADH + H+ (R10505, EC 1.1.1.-). Catalysed by meso-butanediol dehydrogenase / (S,S)-butanediol dehydrogenase / diacetyl reductase: K3U93_07190.
* Very-long-chain acyl-CoA <=> Very-long-chain alpha-carboxyacyl-CoA. ATP + Very-long-chain acyl-CoA + HCO3- <=> ADP + Orthophosphate + Very-long-chain alpha-carboxyacyl-CoA (R13256, EC 6.4.1.-). Catalysed by acetyl-CoA/propionyl-CoA/long-chain acyl-CoA carboxylase, biotin carboxylase, biotin carboxyl carrier protein: K3U93_05465; long-chain acyl-CoA carboxylase carboxyl transferase subunit: K3U93_24105; propionyl-CoA/long-chain acyl-CoA carboxylase carboxyl transferase subunit: K3U93_05490; acyl-CoA carboxylase epsilon subunit: K3U93_05485.
* Bilirubin <=> Biliverdin. Bilirubin + Oxidised coenzyme F420-(gamma-Glu)n <=> Biliverdin + Reduced coenzyme F420-(gamma-Glu)n (R12481, EC 1.3.98.-). Catalysed by F420H(2)-dependent biliverdin reductase: K3U93_13830.
* Links Long-chain (3R)-3-hydroxyacyl-[acyl-carrier protein] and Long-chain trans-2-enoyl-[acyl-carrier protein]. Long-chain (3R)-3-hydroxyacyl-[acyl-carrier protein] <=> Long-chain trans-2-enoyl-[acyl-carrier protein] + H2O (R13260, EC 4.2.1.-). Catalysed by meromycolic acid (3R)-3-hydroxyacyl-[acyl-carrier protein] dehydratase HadA: hadA; meromycolic acid (3R)-3-hydroxyacyl-[acyl-carrier protein] dehydratase HadB: hadB.
* Links Very-long-chain (3R)-3-hydroxyacyl-[acyl-carrier protein] and Very-long-chain 3-oxoacyl-[acyl-carrier protein]. Very-long-chain (3R)-3-hydroxyacyl-[acyl-carrier protein] + NADP+ <=> Very-long-chain 3-oxoacyl-[acyl-carrier protein] + NADPH + H+ (R13263, EC 1.1.1.-). Catalysed by meromycolic acid 3-oxoacyl-[acyl-carrier protein] reductase: K3U93_10430.
* Links Very-long-chain (3R)-3-hydroxyacyl-[acyl-carrier protein] and Very-long-chain trans-2-enoyl-[acyl-carrier protein]. Very-long-chain (3R)-3-hydroxyacyl-[acyl-carrier protein] <=> Very-long-chain trans-2-enoyl-[acyl-carrier protein] + H2O (R13264, EC 4.2.1.-). Catalysed by meromycolic acid (3R)-3-hydroxyacyl-[acyl-carrier protein] dehydratase HadA: hadA; meromycolic acid (3R)-3-hydroxyacyl-[acyl-carrier protein] dehydratase HadB: hadB.
* Links Very-long-chain acyl-[acyl-carrier protein] and Very-long-chain trans-2-enoyl-[acyl-carrier protein]. Very-long-chain acyl-[acyl-carrier protein] + NAD+ <=> Very-long-chain trans-2-enoyl-[acyl-carrier protein] + NADH + H+ (R13265, EC 1.3.1.118). Catalysed by meromycolic acid enoyl-[acyl-carrier protein] reductase: fabI.
* Meromycolic acid <=> Meromycoloyl-[acp Pks13]. ATP + Meromycolic acid + Acyl-carrier protein <=> AMP + Diphosphate + Meromycoloyl-[acp Pks13] (R13274, EC 6.2.1.-). Catalysed by fatty acyl-AMP ligase FadD32: fadD32 (K3U93_24115).
* Trehalose mycolic-beta-ketoester <=> Trehalose monomycolate. Trehalose monomycolate + NADP+ <=> Trehalose mycolic-beta-ketoester + NADPH + H+ (R13276). Catalysed by mycolic acid reductase: K3U93_16670.
* Trehalose monomycolate <=> Trehalose dimycolate + alpha,alpha-Trehalose. 2 Trehalose monomycolate <=> alpha,alpha-Trehalose + Trehalose dimycolate (R13277, EC 2.3.1.122). Catalysed by diacylglycerol O-acyltransferase / trehalose O-mycolyltransferase / mycolyltransferase Ag85: K3U93_01265, K3U93_12835, K3U93_24130.
* Trehalose dimycolate <=> Mycolic acid. Trehalose dimycolate + H2O <=> Mycolic acid + Trehalose monomycolate (R13279). Catalysed by trehalose dimycolate hydrolase: K3U93_04705.
* UDP-glucose <=> D-Glucose 1-phosphate. UTP + D-Glucose 1-phosphate <=> Diphosphate + UDP-glucose (R00289, EC 2.7.7.9). Catalysed by UTP--glucose-1-phosphate uridylyltransferase: K3U93_19730.
* UDP-glucose <=> Amylose. UDP-glucose + Amylose <=> UDP + Amylose (R00292, EC 2.4.1.11). Catalysed by glycogen synthase: K3U93_07420.
* D-Fructose <=> D-Fructose 6-phosphate. ATP + D-Fructose <=> ADP + D-Fructose 6-phosphate (R00760, EC 2.7.1.4). Catalysed by fructokinase: K3U93_19965.
* Sucrose <=> D-Fructose. Sucrose + H2O <=> D-Fructose + D-Glucose (R00801, EC 3.2.1.20). Catalysed by alpha-glucosidase: K3U93_16330.
* UDP-glucose <=> alpha,alpha'-Trehalose 6-phosphate. UDP-glucose + alpha-D-Glucose 6-phosphate <=> UDP + alpha,alpha'-Trehalose 6-phosphate (R02737, EC 2.4.1.15). Catalysed by trehalose 6-phosphate synthase: K3U93_22265.
* alpha,alpha'-Trehalose 6-phosphate <=> alpha,alpha-Trehalose. alpha,alpha'-Trehalose 6-phosphate + H2O <=> alpha,alpha-Trehalose + Orthophosphate (R02778, EC 3.1.3.12). Catalysed by trehalose 6-phosphate phosphatase: otsB (K3U93_04980).
* (S)-3-Methyl-2-oxopentanoic acid + Enzyme N6-(lipoyl)lysine <=> [Dihydrolipoyllysine-residue (2-methylpropanoyl)transferase] S-(2-methylbutanoyl)dihydrolipoyllysine + CO2 (R04225, EC 1.2.4.4). Catalysed by 2-oxoisovalerate dehydrogenase E1 component subunit alpha: pdhA (K3U93_16620); 2-oxoisovalerate dehydrogenase E1 component subunit beta: bkdB (K3U93_16615).
* Enzyme N6-(dihydrolipoyl)lysine + NAD+ <=> Enzyme N6-(lipoyl)lysine + NADH + H+ (R07618, EC 1.8.1.4). Catalysed by dihydrolipoyl dehydrogenase: lpdA.
* Long-chain acyl-[acyl-carrier protein] + NAD+ <=> Long-chain trans-2-enoyl-[acyl-carrier protein] + NADH + H+ (R13261, EC 1.3.1.118). Catalysed by meromycolic acid enoyl-[acyl-carrier protein] reductase: fabI.

[Other genes on the map]
* K3U93_18865: pyruvate, phosphate dikinase [K01006; EC 2.7.9.1]
* K3U93_24110: type I polyketide synthase [K12437]

The pathway described above: Biosynthesis of secondary metabolites - Mycobacterium malmoense
KEGG pathway mmam01110

[Modules complete in this genome]
* Valine/isoleucine biosynthesis, pyruvate => valine / 2-oxobutanoate => isoleucine (M00019)
* Cysteine biosynthesis, serine => cysteine (M00021)
* Histidine biosynthesis, PRPP => histidine (M00026)
* Glyoxylate cycle (M00012)
* Pantothenate biosynthesis, valine/L-aspartate => pantothenate (M00119)
* Threonine biosynthesis, aspartate => homoserine => threonine (M00018)
* Leucine biosynthesis, 2-oxoisovalerate => 2-oxoisocaproate (M00432)
* Siroheme biosynthesis, glutamyl-tRNA => siroheme (M00846)
* dTDP-L-Rha biosynthesis, Glc-1P => dTDP-L-Rha (M00793)
* Ergothioneine biosynthesis, bacteria, histidine => ergothioneine (M01062)
* Ornithine-ammonia cycle (M00978)
